Polyprenyl Metabolism in an organism or community that the file does not name
Subsystem of SRR9275203.asm1 (Gibbons-Lab/2021_microbiome_course_data), a genome-scale metabolic model of an organism or community that the file does not name. It holds 8 reactions and 3 genes.
The model file names no subsystems; reactions are grouped by the subsystem or pathway that their identifiers have in BiGG, VMH, KEGG or MetaCyc, so a group may be only a fragment of its pathway.

reaction | equation | compartment | EC | gene rule | PMID
HMEDS | 2-C-methyl-D-erythritol 2,4-cyclodiphosphate + 2 Reduced ferredoxin → 2 Oxidized ferredoxin + H2O + Hmbpp c | cytosol | - | k141_52_230 | -
HMEDR | 2 H+ + Hmbpp c + Nicotinamide adenine dinucleotide - reduced → H2O + Isopentenyl diphosphate + Nicotinamide adenine dinucleotide | cytosol | - | k141_52_118 | -
DCPDPS | Farnesyl diphosphate + 7 Isopentenyl diphosphate → (E,E,E,E,E,E,E,Z,Z) Decaprenyl diphosphate + 7 Diphosphate | cytosol | - | - | -
UDPDPS2 | (E,E,E,E,E,E,E,Z,Z) Decaprenyl diphosphate + Isopentenyl diphosphate + H+ → Diphosphate + Undecaprenyl diphosphate | cytosol | - | k141_52_227 | -
DPPS: Decaprenyl synthase | Farnesyl diphosphate + 7 Isopentenyl diphosphate → All trans Decaprenyl diphosphate + 7 Diphosphate | cytosol | 2.5.1.91 | k141_52_227 | -
UDPDPS: Undecaprenyl-diphosphate synthase | All trans Decaprenyl diphosphate + Isopentenyl diphosphate + H+ → Diphosphate + Undecaprenyl diphosphate | cytosol | - | k141_52_227 | -
IPDPUDCT | Geranylgeranyl diphosphate + 7 Isopentenyl diphosphate + H+ → 7 Diphosphate + Undecaprenyl diphosphate | cytosol | - | k141_52_227 | -
MECDPDH: 2C-methyl-D-erythritol 2,4 cyclodiphosphate dehydratase | 2-C-methyl-D-erythritol 2,4-cyclodiphosphate + H+ → 1-hydroxy-2-methyl-2-(E)-butenyl 4-diphosphate + H2O | cytosol | - | k141_52_230 | -

Genes: k141_52_227, k141_52_118, k141_52_230